Xenobiotics metabolism in Helicobacter pylori CPY3281
Subsystem of AGORA2 Helicobacter pylori CPY3281, a genome-scale metabolic model of Helicobacter pylori CPY3281, version 2.01. It holds 22 reactions and 10 genes.
Reactions are grouped by the subsystem they have in other AGORA2 strains.

reaction | equation | compartment | EC | gene rule | PMID
APOR: alcophosphamide:NAD+ oxidoreductase | Aldophosphamide + H+ + NADH <=> Alcophosphamide + NAD+ | cytoplasm | - | DV60_RS05110 | -
CBZALDDH: 2-carboxybenzaldehyde dehydrogenase | H2O + NAD+ + o-Formylbenzoic acid <=> 2 H+ + NADH + Phthalate | cytoplasm | - | WP_000860960.1 or DV60_RS08440 | -
CDHOFAL: 2-chloro-2,5-dihydro-5-oxofuran-2-acetate lyase | H+ + 2,3,5-Trichloro-cis,cis-muconate <=> Hydrochloric Acid + 2,5-Dichloro-carboxymethylenebut-2-en-4-olide | cytoplasm | - | WP_001869588.1 | -
CLMCI: 3-Chloro-cis,cis-muconate cycloisomerisation | 3-Chloro-cis,cis-muconate + H+ <=> Hydrochloric Acid + 4-Carboxymethylenebut-2-en-4-olide | cytoplasm | - | WP_001869588.1 | -
DCMS: 2,5-Dichloro-cis,cis-muconate synthase | Hydrochloric Acid + trans-2-Chlorodienelactone <=> 2,5-Dichloro-cis,cis-muconate + H+ | cytoplasm | - | WP_001869588.1 | -
CLPOR: cis-3-Chloro-2-propene-1-ol:NAD+ oxidoreductase | cis-3-Chloro-2-propene-1-ol + NAD+ <=> cis-3-Chloroallyl aldehyde + H+ + NADH | cytoplasm | - | DV60_RS05110 | -
DOFCAH: 5-deoxy-5-fluorocytidine aminohydrolase | 5-Deoxy-5-fluorocytidine + H2O + H+ <=> 5-Deoxy-5-fluorouridine + Ammonium | cytoplasm | - | DV60_RS05950 | -
FALDOR: formaldehyde:NAD+ oxidoreductase (mycothiol-formylating) | formaldehyde + Mycothiol + NAD+ <=> H+ + NADH + S-Formylmycothiol | cytoplasm | - | DV60_RS08440 or WP_000860960.1 | -
FMLL: 5-fluoromuconolactone lyase (decyclizing) | 2-Fluoro-cis,cis-muconate + H+ <=> 5-Fluoromuconolactone | cytoplasm | - | WP_001869588.1 | -
GEMPPT: ATP:guanidinoethyyl-methyl-phosphate phosphotransferase | ATP + Guanidinoethyl methyl phosphate <=> ADP + H+ + N-Phosphoguanidinoethyl methyl phosphate | cytoplasm | - | DV60_RS04890 | -
HMR_7038: Trichloroethanol:NAD+ Oxidoreductase | Chloral Hydrate + H+ + NADH => Trichloroethanol + H2O + NAD+ | cytoplasm | 1.1.1.1 | DV60_RS05110 | -
HMSALDOR: 4-Hydroxymethylsalicylaldehyde: NAD+ Oxidoreductase | 2-Hydroxy-4-hydroxymethyl-benzaldehyde + H2O + NAD+ <=> 4-Hydroxymethylsalicylate + 2 H+ + NADH | cytoplasm | - | DV60_RS08440 or WP_000860960.1 | -
HNALDOR: 1-Hydroxy-2-naphthaldehyde: NAD+ Oxidoreductase | 1-Hydroxy-2-naphthaldehyde + H2O + NAD+ <=> 1-Hydroxy-2-naphthoate + 2 H+ + NADH | cytoplasm | - | WP_000860960.1 or DV60_RS08440 | -
HPTHOOR: 4-hydroxy-5-phenyltetrahydro-1,3-oxazin-2-one:NAD+ oxidoreductase | 4-Hydroxy-5-phenyltetrahydro-1,3-oxazin-2-one + NAD+ <=> 5-Phenyl-1,3-oxazinane-2,4-dione + H+ + NADH | cytoplasm | - | DV60_RS05110 | -
MDOCPPT: ATP:5-methyldeoxycytidine-5-phosphate phosphotransferase | ATP + Deoxy-5-methylcytidylate <=> 5-Methyldeoxycytidine diphosphate + ADP | cytoplasm | - | WP_001148072.1 | -
MSALDOR: 3-Methylsalicylaldehyde: NAD+ Oxidoreductase | H2O + 2-Hydroxy-3-methylbenzaldehyde + NAD+ <=> 3-Methylsalicylate + 2 H+ + NADH | cytoplasm | - | WP_000860960.1 or DV60_RS08440 | -
NPTHALDOR: 1-Naphthaldehyde: NAD+ Oxidoreductase | 1-Naphthaldehyde + H2O + NAD+ <=> alpha-Naphthoic acid + 2 H+ + NADH | cytoplasm | - | DV60_RS08440 or WP_000860960.1 | -
NPTHLTOR: 2-Naphthaldehyde: NAD+ Oxidoreductase | 2-Naphthaldehyde + H2O + NAD+ <=> beta-Naphthoic acid + 2 H+ + NADH | cytoplasm | - | WP_000860960.1 or DV60_RS08440 | -
PPDMCOR: 2-phenyl-1,3-propanediol monocarbamate:NAD+ oxidoreductase | 2-Phenyl-1,3-propanediol monocarbamate + NAD+ <=> 3-Carbamoyl-2-phenylpropionaldehyde + H+ + NADH | cytoplasm | - | DV60_RS05110 | -
TCLPOR: trans-3-Chloro-2-propene-1-ol:NAD+ oxidoreductase | NAD+ + trans-3-Chloro-2-propene-1-ol <=> H+ + NADH + trans-3-Chloroallyl aldehyde | cytoplasm | - | DV60_RS05110 | -
TIMNPOR: 6-thioinosine 5-monophosphate:NAD+ oxidoreductase | 6-Thioinosine 5-monophosphate + H2O + NAD+ <=> 6-Thioxanthine 5-monophosphate + H+ + NADH | cytoplasm | - | WP_001221754.1 | -
VMCNPT: ATP:viomycin O-phosphotransferase | ATP + Viomycin <=> ADP + H+ + O-Phosphoviomycin | cytoplasm | - | WP_001279184.1 or DV60_RS06540 | -